# Cardiolipin Biosynthesis CL(11:0/i-15:0/a-21:0/24:0) (SMP0188040)

Organism: Homo sapiens
Category: Metabolite Pathway / Metabolic

## Description
Cardiolipin (CL) is an important component of the inner mitochondrial membrane where it constitutes about 20% of the total lipid composition. It is essential for the optimal function of numerous enzymes that are involved in mitochondrial energy metabolism (Wikipedia). Cardiolipin biosynthesis occurs mainly in the mitochondria, but there also exists an alternative synthesis route for CDP-diacylglycerol that takes place in the endoplasmic reticulum. This second route may supplement this pathway. All membrane-localized enzymes are coloured dark green in the image. First, dihydroxyacetone phosphate (or glycerone phosphate) from glycolysis is used by the cytosolic enzyme glycerol-3-phosphate dehydrogenase [NAD(+)] to synthesize sn-glycerol 3-phosphate. Second, the mitochondrial outer membrane enzyme glycerol-3-phosphate acyltransferase esterifies an acyl-group to the sn-1 position of sn-glycerol 3-phosphate to form 1-acyl-sn-glycerol 3-phosphate (lysophosphatidic acid or LPA). Third, the enzyme 1-acyl-sn-glycerol-3-phosphate acyltransferase converts LPA into phosphatidic acid (PA or 1,2-diacyl-sn-glycerol 3-phosphate) by esterifying an acyl-group to the sn-2 position of the glycerol backbone. PA is then transferred to the inner mitochondrial membrane to continue cardiolipin synthesis. Fourth, magnesium-dependent phosphatidate cytidylyltransferase catalyzes the conversion of PA into CDP-diacylglycerol. Fifth, CDP-diacylglycerol--glycerol-3-phosphate 3-phosphatidyltransferase synthesizes phosphatidylglycerophosphate (PGP). Sixth, phosphatidylglycerophosphatase and protein-tyrosine phosphatase dephosphorylates PGP to form phosphatidylglycerol (PG). Last, cardiolipin synthase catalyzes the synthesis of cardiolipin by transferring a phosphatidyl group from a second CDP-diacylglycerol to PG. It requires a divalent metal cation cofactor.

## References
PMID 16678169, PMID 21173190, PMID 22409430, PMID 18238778, PMID 16460752, PMID 24549054, PMID 7772607, PMID 14702039, PMID 17974005